One subsystem of Path2Models BMID000000142830, a genome-scale metabolic model of Rickettsia prowazekii str. Breinl: 3 reactions and 3 genes.
The model assigns no subsystems; reactions are grouped by the KEGG pathway of their KEGG reaction, so a group may be only a fragment of its pathway. Arrows are two-way because the pipeline did not curate directions.

reaction | equation | compartment | EC | gene rule | PMID
L-Valine:2-oxoglutarate aminotransferase | 3-methyl-2-oxobutanoate + L-glutamate <-> L-valine zwitterion + 2-oxoglutarate | intracellular | 2.6.1.42, 2.6.1.6 | H375_1810 | -
ATP:dephospho-CoA 3'-phosphotransferase | H(+) + CoA + ADP <-> ATP + 3'-dephospho-CoA(2-) | intracellular | 2.7.1.24 | H375_7930 | -
CoA:apo-[acyl-carrier-protein] pantetheinephosphotransferase | CoA + apo-[acyl-carrier protein] <-> adenosine 3',5'-bisphosphate + holo-[acyl-carrier protein] | intracellular | 2.7.8.-, 2.7.8.7 | H375_370 | -

Genes: H375_1810, H375_7930, H375_370

Subsystem: Pantothenate and CoA biosynthesis